One subsystem of Model Exported from COBRA Toolbox (emilpaulitz/PCM), a genome-scale metabolic model of an organism or community that the file does not name: 26 reactions and 30 genes.

reaction | equation | compartment | EC | gene rule | PMID
5,6-Dihydrouracil:NADP+ oxidoreductase | NADP+ + 5,6-Dihydrouracil <=> NADPH + H+, proton + Uracil | chloroplast | 1.3.1.2 | lcl_JAHRHJ020000003.1_prot_KAH9320937.1_526 | -
ATP:thymidine 5'-phosphotransferase | Adenosine 5-triphosphate + H+, proton + Thymidine => Adenosine 5-diphosphate + dTMP | chloroplast | 2.7.1.145, 2.7.1.21 | KI387_001501 | -
ATP:UMP phosphotransferase | Adenosine 5-triphosphate + Uridine 5-phosphate <=> Adenosine 5-diphosphate + Uridine diphosphate | chloroplast | 2.7.4.14, 2.7.4.22 | lcl_JAHRHJ020000006.1_prot_KAH9311823.1_1526 | -
ATP:CMP phosphotransferase | Adenosine 5-triphosphate + Cytidine 5-monophosphate <=> Adenosine 5-diphosphate + CDP | chloroplast | 2.7.4.14, 2.7.4.25 | - | -
ATP:deoxyuridine 5'-phosphotransferase | Adenosine 5-triphosphate + H+, proton + Deoxyuridine => Adenosine 5-diphosphate + dUMP | chloroplast | 2.7.1.145, 2.7.1.21 | KI387_001501 | -
5,6-Dihydrothymine:NADP+ oxidoreductase | NADP+ + (R)-5,6-Dihydrothymine <=> NADPH + H+, proton + Thymine | chloroplast | 1.3.1.2 | lcl_JAHRHJ020000003.1_prot_KAH9320937.1_526 | -
dUTP nucleotidohydrolase | H2O, water + H+, proton + dUTP => Diphosphate, Pyrophosphate + dUMP | chloroplast | 3.6.1.23 | unknown gene | -
orotidine-5'-phosphate:diphosphate phospho-alpha-D-ribosyl-transferase | Diphosphate, Pyrophosphate + Orotidine 5'-phosphate <=> 2 H+, proton + 5-Phosphoribosyl 1-pyrophosphate + Orotate | chloroplast | 2.4.2.10 | Potri.003G198500 or Potri.001G026300 | -
3-ureidopropanoate amidohydrolase | H2O, water + H+, proton + 3-Ureidopropionate => CO2, carbon dioxide + Ammonia + beta-Alanine | chloroplast | 3.5.1.6 | unknown gene | -
cytidine aminohydrolase | H2O, water + H+, proton + Cytidine => Ammonia + Uridine | chloroplast | 3.5.4.5 | Potri.006G150600 or Potri.018G066400 | -
ATP:uridine 5'-phosphotransferase | Adenosine 5-triphosphate + Uridine => Adenosine 5-diphosphate + H+, proton + Uridine 5-phosphate | chloroplast | 2.7.1.213, 2.7.1.48 | lcl_JAHRHJ020000008.1_prot_KAH9305108.1_1578 | -
UTP:formate 2'-oxidoreductase | Formate + Uridine triphosphate + H+, proton => H2O, water + CO2, carbon dioxide + dUTP | chloroplast | 1.1.98.6 | - | -
cytidine-5'-monophosphate phosphohydrolase | H2O, water + Cytidine 5-monophosphate => Orthophosphate + Cytidine | chloroplast | 3.1.3.5, 3.1.3.91 | lcl_JAHRHJ020000006.1_prot_KAH9311858.1_1561 | -
ATP:cytidine 5'-phosphotransferase | Adenosine 5-triphosphate + Cytidine => Adenosine 5-diphosphate + Cytidine 5-monophosphate + H+, proton | chloroplast | 2.7.1.213, 2.7.1.48 | lcl_JAHRHJ020000008.1_prot_KAH9305108.1_1578 | -
ATP:pseudouridine 5'-phosphotransferase | Adenosine 5-triphosphate + H+, proton + Pseudouridine => Adenosine 5-diphosphate + Pseudouridine 5'-phosphate | chloroplast | 2.7.1.83 | Potri.004G151600 or Potri.004G152100 | -
uracil hydro-lyase (adding D-ribose 5-phosphate;pseudouridine-5'-phosphate-forming) | 2 H+, proton + Uracil + D-Ribose 5-phosphate <=> H2O, water + Pseudouridine 5'-phosphate | chloroplast | 4.2.1.70 | Potri.013G154200 or Potri.009G048600 or Potri.002G014366 or Potri.005G199300 or Potri.002G014432 or Potri.005G247000 or Potri.001G254001 | -
uridine 5'-monophosphate phosphohydrolase | H2O, water + Uridine 5-phosphate => Orthophosphate + Uridine | chloroplast | 3.1.3.5 | lcl_JAHRHJ020000006.1_prot_KAH9311858.1_1561 | -
GTP:uridine 5'-phosphotransferase | Guanosine triphosphate + Uridine => Guanosine diphosphate + H+, proton + Uridine 5-phosphate | chloroplast | 2.7.1.48 | lcl_JAHRHJ020000008.1_prot_KAH9305108.1_1578 | -
deoxycytidine aminohydrolase | H2O, water + H+, proton + Deoxycytidine => Ammonia + Deoxyuridine | chloroplast | 3.5.4.5 | Potri.006G150600 or Potri.018G066400 | -
dCMP aminohydrolase | H2O, water + H+, proton + dCMP => Ammonia + dUMP | chloroplast | 3.5.4.12 | Potri.012G097800 or Potri.015G096400 | -
dUTP nucleotidohydrolase | H2O, water + dUTP => Orthophosphate + H+, proton + dUDP | chloroplast | 3.6.1.39 | atpB_GeneID:39703914_ATP_synthase_CF1_beta_subunit or lcl_JAHRHJ020000004.1_prot_KAH9319652.1_2890 or lcl_JAHRHJ020000005.1_prot_KAH9315206.1_1767 or lcl_JAHRHJ020000005.1_prot_KAH9316548.1_3143 or lcl_JAHRHJ020000007.1_prot_KAH9307826.1_638 or lcl_JAHRHJ020000007.1_prot_KAH9309167.1_2024 or lcl_JAHRHJ020000008.1_prot_KAH9305108.1_1578 or lcl_JAHRHJ020000009.1_prot_KAH9301840.1_1958 or lcl_JAHRHJ020000009.1_prot_KAH9302187.1_2316 or lcl_JAHRHJ020000010.1_prot_KAH9299763.1_3089 | -
5,6-dihydrouracil amidohydrolase | H2O, water + 5,6-Dihydrouracil <=> 3-Ureidopropionate | chloroplast | 3.5.2.2 | unknown gene | -
dCTP aminohydrolase | H2O, water + dCTP => Ammonia + 3 H+, proton + dUTP | chloroplast | 3.5.4.13 | - | -
GTP:cytidine 5'-phosphotransferase | Guanosine triphosphate + Cytidine => Guanosine diphosphate + Cytidine 5-monophosphate + H+, proton | chloroplast | 2.7.1.48 | lcl_JAHRHJ020000008.1_prot_KAH9305108.1_1578 | -
(S)-dihydroorotate:quinone oxidoreductase | Quinone + (S)-Dihydroorotate => Hydroquinone + Orotate | chloroplast | 1.3.5.2 | lcl_JAHRHJ020000009.1_prot_KAH9300619.1_699 | -
orotidine-5'-phosphate carboxy-lyase (UMP-forming) | Orotidine 5'-phosphate => CO2, carbon dioxide + 2 H+, proton + Uridine 5-phosphate | chloroplast | 4.1.1.23 | Potri.003G198500 or Potri.001G026300 | -

Genes: lcl_JAHRHJ020000006.1_prot_KAH9311823.1_1526, lcl_JAHRHJ020000008.1_prot_KAH9305108.1_1578, KI387_001501, lcl_JAHRHJ020000003.1_prot_KAH9320937.1_526, lcl_JAHRHJ020000009.1_prot_KAH9300619.1_699, lcl_JAHRHJ020000006.1_prot_KAH9311858.1_1561, atpB_GeneID:39703914_ATP_synthase_CF1_beta_subunit, lcl_JAHRHJ020000004.1_prot_KAH9319652.1_2890, lcl_JAHRHJ020000005.1_prot_KAH9315206.1_1767, lcl_JAHRHJ020000005.1_prot_KAH9316548.1_3143, lcl_JAHRHJ020000007.1_prot_KAH9307826.1_638, lcl_JAHRHJ020000007.1_prot_KAH9309167.1_2024, lcl_JAHRHJ020000009.1_prot_KAH9301840.1_1958, lcl_JAHRHJ020000009.1_prot_KAH9302187.1_2316, lcl_JAHRHJ020000010.1_prot_KAH9299763.1_3089, Potri.006G150600, Potri.018G066400, Potri.004G151600, Potri.004G152100, Potri.003G198500, Potri.001G026300, Potri.013G154200, Potri.009G048600, Potri.002G014366, Potri.005G199300, Potri.002G014432, Potri.005G247000, Potri.001G254001, Potri.012G097800, Potri.015G096400

Subsystem: Pyrimidine metabolism